KBase model GCF_000341355.1: Folate biosynthesis
Organism: Bartonella australis AUST/NH1
9 reactions and 2 genes.
The model file names no subsystems; reactions are grouped by the subsystem or pathway that their identifiers have in BiGG, VMH, KEGG or MetaCyc, so a group may be only a fragment of its pathway.

1. GTP 8,9-hydrolase, EC 3.5.4.16
   H2O + GTP => Formamidopyrimidine nucleoside triphosphate  (cytosol)
   Genes: BANH1_RS03185

2. formamidopyrimidine nucleoside triphosphate amidohydrolase, EC 3.5.4.16
   H2O + Formamidopyrimidine nucleoside triphosphate <=> Formate + H+ + 2,5-Diaminopyrimidine nucleoside triphosphate  (cytosol)
   Genes: BANH1_RS03185

3. 2,5-Diaminopyrimidine nucleoside triphosphate mutase, EC 3.5.4.16
   2,5-Diaminopyrimidine nucleoside triphosphate <=> 2,5-Diamino-6-(5'-triphosphoryl-3',4'-trihydroxy-2'-oxopentyl)- amino-4-oxopyrimidine  (cytosol)
   Genes: BANH1_RS03185

4. 2-Amino-4-hydroxy-6-(erythro-1,2,3-trihydroxypropyl) dihydropteridine triphosphate hydrolase, EC 3.5.4.16
   2,5-Diamino-6-(5'-triphosphoryl-3',4'-trihydroxy-2'-oxopentyl)- amino-4-oxopyrimidine => H2O + 7,8-Dihydroneopterin 3'-triphosphate  (cytosol)
   Genes: BANH1_RS03185

5. 2-Amino-4-hydroxy-6-(erythro-1,2,3-trihydroxypropyl) dihydropteridine triphosphate phosphohydrolase (alkaline optimum), EC 3.1.3.1
   3 H2O + 7,8-Dihydroneopterin 3'-triphosphate => 3 Phosphate + 3 H+ + Dihydroneopterin  (cytosol)

6. 2-amino-4-hydroxy-6-(D-erythro-1,2,3-trihydroxypropyl)-7,8-dihydropteridine glycolaldehyde-lyase, EC 4.1.2.25
   Dihydroneopterin => Glycolaldehyde + 6-hydroxymethyl dihydropterin  (cytosol)

7. 2-amino-4-hydroxy-6-hydroxymethyl-7,8-dihydropteridine:4-aminobenzoate 2-amino-4-hydroxydihydropteridine-6-methenyltransferase, EC 2.5.1.15
   ABEE + 6-hydroxymethyl dihydropterin => H2O + Dihydropteroate  (cytosol)

8. 7,8-dihydropteroate:L-glutamate ligase (ADP-forming), EC 6.3.2.12, 6.3.2.17
   ATP + L-Glutamate + Dihydropteroate => ADP + Phosphate + H+ + Dihydrofolate  (cytosol)
   Genes: BANH1_RS00155

9. Tetrahydrofolate:L-glutamate gamma-ligase (ADP-forming), EC 6.3.2.17
   ATP + L-Glutamate + Tetrahydrofolate => ADP + Phosphate + H+ + THF-L-glutamate  (cytosol)
   Genes: BANH1_RS00155